Lactobacillus kefiri DSM 20587 = JCM 5818 (Tjmoutinho/Lactobacillus): Histidine metabolism
Organism: Lentilactobacillus kefiri DSM 20587 = JCM 5818
10 reactions and 9 genes.
The model file names no subsystems; reactions are grouped by the subsystem or pathway that their identifiers have in BiGG, VMH, KEGG or MetaCyc, so a group may be only a fragment of its pathway.

- 2-Oxoglutarate + L-histidinol-phosphate <=> L-Glutamate + imidazole acetol-phosphate in the cytosol. 5-Amino-2-oxopentanoate:2-oxoglutarate aminotransferase (EC 2.6.1.9), encoded by 1423764_._5_._peg_._1392.
- L-Glutamate + Formamide => H2O + N-Formimino-L-glutamate in the cytosol. N-Formimino-L-glutamate formiminohydrolase (EC 3.5.3.8), encoded by 1423764_._5_._peg_._1166.
- H2O + L-histidinol-phosphate => Phosphate + L-Histidinol in the cytosol. L-Histidinol-phosphate phosphohydrolase (EC 3.1.3.15), encoded by 1423764_._5_._peg_._1384.
- H2O + Anserine <=> beta-Alanine + 1-Methylhistidine in the cytosol. beta-Alanyl-N(pai)-methyl-L-histidine hydrolase (EC 3.4.13.20, 3.4.13.5), encoded by 1423764_._5_._peg_._1920.
- H2O + N-Formyl-L-aspartate <=> L-Aspartate + Formate in the cytosol. N-Formyl-L-aspartate amidohydrolase (EC 3.5.1.15, 3.5.1.8), encoded by 1423764_._5_._peg_._1072.
- H2O + Phosphoribosyl-ATP => PPi + 2 H+ + Phosphoribosyl-AMP in the cytosol. Phosphoribosyl-ATP pyrophosphohydrolase (EC 3.6.1.31), encoded by 1423764_._5_._peg_._1391.
- H2O + Phosphoribosyl-AMP <=> phosphoribosylformiminoaicar-phosphate in the cytosol. 1-(5-phospho-D-ribosyl)-AMP 1,6-hydrolase (EC 3.5.4.19), encoded by 1423764_._5_._peg_._1391.
- H+ + phosphoribosylformiminoaicar-phosphate <=> phosphoribulosylformimino-AICAR-phosphate in the cytosol. N-(5'-Phospho-D-ribosylformimino)-5-amino-1- (5''-phospho-D-ribosyl)-4-imidazolecarboxamide ketol-isomerase (EC 5.3.1.16), encoded by 1423764_._5_._peg_._1389.
- L-Glutamine + phosphoribulosylformimino-AICAR-phosphate => L-Glutamate + 2 H+ + D-erythro-imidazol-glycerol-phosphate + AICAR in the cytosol. Imidazole-glycerol-3-phosphate synthase (EC 2.4.2.-, 4.1.3.-, 4.3.2.10), encoded by 1423764_._5_._peg_._1390.
- D-erythro-imidazol-glycerol-phosphate => H2O + imidazole acetol-phosphate in the cytosol. D-erythro-1-(Imidazol-4-yl)glycerol 3-phosphate hydro-lyase (EC 4.2.1.19), encoded by 1423764_._5_._peg_._1387.